Platelet glycoprotein 4 (gene CD36, UniProt P16671, HMDBP02136, locus 7q11.2); also called CD36 antigen, FAT, Fatty acid translocase, GPIIIB, GPIV, Glycoprotein IIIb, Leukocyte differentiation antigen CD36, PAS IV, PAS-4 protein, Platelet collagen receptor, Platelet glycoprotein IV, Thrombospondin receptor (part 3 of 36)

Organism: Homo sapiens

Associated metabolites:
TG(14:0/O-18:0/18:1(11Z)) (PMID 22753953); TG(14:0/O-18:0/18:1(9Z)) (PMID 22753953); TG(14:0/O-18:0/20:1(11Z)) (PMID 22753953); TG(14:0/O-18:0/20:3(5Z,8Z,11Z)) (PMID 22753953); TG(14:0/O-18:0/22:1(13Z)) (PMID 22753953); TG(14:0/O-18:0/24:1(15Z)) (PMID 22753953); TG(14:0/O-18:0/18:2(9Z,12Z)) (PMID 22753953); TG(14:0/O-18:0/18:3(6Z,9Z,12Z)) (PMID 22753953); TG(14:0/O-18:0/20:2n6) (PMID 22753953); TG(14:0/O-18:0/20:3n6) (PMID 22753953); TG(14:0/O-18:0/20:4(5Z,8Z,11Z,14Z)) (PMID 22753953); TG(14:0/O-18:0/22:2(13Z,16Z)) (PMID 22753953); TG(14:0/O-18:0/22:4(7Z,10Z,13Z,16Z)) (PMID 22753953); TG(14:0/O-18:0/22:5(4Z,7Z,10Z,13Z,16Z)) (PMID 22753953); TG(14:0/O-18:0/18:3(9Z,12Z,15Z)) (PMID 22753953); TG(14:0/O-18:0/18:4(6Z,9Z,12Z,15Z)) (PMID 22753953); TG(14:0/O-18:0/20:4(8Z,11Z,14Z,17Z)) (PMID 22753953); TG(14:0/O-18:0/20:5(5Z,8Z,11Z,14Z,17Z)) (PMID 22753953); TG(14:0/O-18:0/22:5(7Z,10Z,13Z,16Z,19Z)) (PMID 22753953); TG(14:0/O-18:0/22:6(4Z,7Z,10Z,13Z,16Z,19Z)) (PMID 22753953); TG(15:0/14:0/15:0) (PMID 22753953); TG(15:0/14:0/16:0) (PMID 22753953); TG(15:0/14:0/18:0) (PMID 22753953); TG(15:0/14:0/20:0) (PMID 22753953); TG(15:0/14:0/22:0) (PMID 22753953); TG(15:0/14:0/24:0) (PMID 22753953); TG(15:0/14:0/14:1(9Z)) (PMID 22753953); TG(15:0/14:0/16:1(9Z)) (PMID 22753953); TG(15:0/14:0/18:1(11Z)) (PMID 22753953); TG(15:0/14:0/18:1(9Z)) (PMID 22753953); TG(15:0/14:0/20:1(11Z)) (PMID 22753953); TG(15:0/14:0/20:3(5Z,8Z,11Z)) (PMID 22753953); TG(15:0/14:0/22:1(13Z)) (PMID 22753953); TG(15:0/14:0/24:1(15Z)) (PMID 22753953); TG(15:0/14:0/18:2(9Z,12Z)) (PMID 22753953); TG(15:0/14:0/18:3(6Z,9Z,12Z)) (PMID 22753953); TG(15:0/14:0/20:2n6) (PMID 22753953); TG(15:0/14:0/20:3n6) (PMID 22753953); TG(15:0/14:0/20:4(5Z,8Z,11Z,14Z)) (PMID 22753953); TG(15:0/14:0/22:2(13Z,16Z)) (PMID 22753953); TG(15:0/14:0/22:4(7Z,10Z,13Z,16Z)) (PMID 22753953); TG(15:0/14:0/22:5(4Z,7Z,10Z,13Z,16Z)) (PMID 22753953); TG(15:0/14:0/18:3(9Z,12Z,15Z)) (PMID 22753953); TG(15:0/14:0/18:4(6Z,9Z,12Z,15Z)) (PMID 22753953); TG(15:0/14:0/20:4(8Z,11Z,14Z,17Z)) (PMID 22753953); TG(15:0/14:0/20:5(5Z,8Z,11Z,14Z,17Z)) (PMID 22753953); TG(15:0/14:0/22:5(7Z,10Z,13Z,16Z,19Z)) (PMID 22753953); TG(15:0/14:0/22:6(4Z,7Z,10Z,13Z,16Z,19Z)) (PMID 22753953); TG(15:0/14:0/O-18:0) (PMID 22753953); TG(15:0/15:0/15:0) (PMID 22753953); TG(15:0/15:0/16:0) (PMID 22753953); TG(15:0/15:0/18:0) (PMID 22753953); TG(15:0/15:0/20:0) (PMID 22753953); TG(15:0/15:0/22:0) (PMID 22753953); TG(15:0/15:0/24:0) (PMID 22753953); TG(15:0/15:0/14:1(9Z)) (PMID 22753953); TG(15:0/15:0/16:1(9Z)) (PMID 22753953); TG(15:0/15:0/18:1(11Z)) (PMID 22753953); TG(15:0/15:0/18:1(9Z)) (PMID 22753953); TG(15:0/15:0/20:1(11Z)) (PMID 22753953); TG(15:0/15:0/20:3(5Z,8Z,11Z)) (PMID 22753953); TG(15:0/15:0/22:1(13Z)) (PMID 22753953); TG(15:0/15:0/24:1(15Z)) (PMID 22753953); TG(15:0/15:0/18:2(9Z,12Z)) (PMID 22753953); TG(15:0/15:0/18:3(6Z,9Z,12Z)) (PMID 22753953); TG(15:0/15:0/20:2n6) (PMID 22753953); TG(15:0/15:0/20:3n6) (PMID 22753953); TG(15:0/15:0/20:4(5Z,8Z,11Z,14Z)) (PMID 22753953); TG(15:0/15:0/22:2(13Z,16Z)) (PMID 22753953); TG(15:0/15:0/22:4(7Z,10Z,13Z,16Z)) (PMID 22753953); TG(15:0/15:0/22:5(4Z,7Z,10Z,13Z,16Z)) (PMID 22753953); TG(15:0/15:0/18:3(9Z,12Z,15Z)) (PMID 22753953); TG(15:0/15:0/18:4(6Z,9Z,12Z,15Z)) (PMID 22753953); TG(15:0/15:0/20:4(8Z,11Z,14Z,17Z)) (PMID 22753953); TG(15:0/15:0/20:5(5Z,8Z,11Z,14Z,17Z)) (PMID 22753953); TG(15:0/15:0/22:5(7Z,10Z,13Z,16Z,19Z)) (PMID 22753953); TG(15:0/15:0/22:6(4Z,7Z,10Z,13Z,16Z,19Z)) (PMID 22753953); TG(15:0/15:0/O-18:0) (PMID 22753953); TG(15:0/16:0/15:0) (PMID 22753953); TG(15:0/16:0/16:0) (PMID 22753953); TG(15:0/16:0/18:0) (PMID 22753953); TG(15:0/16:0/20:0) (PMID 22753953); TG(15:0/16:0/22:0) (PMID 22753953); TG(15:0/16:0/24:0) (PMID 22753953); TG(15:0/16:0/14:1(9Z)) (PMID 22753953); TG(15:0/16:0/16:1(9Z)) (PMID 22753953); TG(15:0/16:0/18:1(11Z)) (PMID 22753953); TG(15:0/16:0/18:1(9Z)) (PMID 22753953); TG(15:0/16:0/20:1(11Z)) (PMID 22753953); TG(15:0/16:0/20:3(5Z,8Z,11Z)) (PMID 22753953); TG(15:0/16:0/22:1(13Z)) (PMID 22753953); TG(15:0/16:0/24:1(15Z)) (PMID 22753953); TG(15:0/16:0/18:2(9Z,12Z)) (PMID 22753953); TG(15:0/16:0/18:3(6Z,9Z,12Z)) (PMID 22753953); TG(15:0/16:0/22:2(13Z,16Z)) (PMID 22753953); TG(15:0/16:0/22:4(7Z,10Z,13Z,16Z)) (PMID 22753953); TG(15:0/16:0/22:5(4Z,7Z,10Z,13Z,16Z)) (PMID 22753953); TG(15:0/16:0/18:3(9Z,12Z,15Z)) (PMID 22753953); TG(15:0/16:0/18:4(6Z,9Z,12Z,15Z)) (PMID 22753953); TG(15:0/16:0/20:4(8Z,11Z,14Z,17Z)) (PMID 22753953); TG(15:0/16:0/20:5(5Z,8Z,11Z,14Z,17Z)) (PMID 22753953); TG(15:0/16:0/22:5(7Z,10Z,13Z,16Z,19Z)) (PMID 22753953); TG(15:0/16:0/22:6(4Z,7Z,10Z,13Z,16Z,19Z)) (PMID 22753953); TG(15:0/16:0/O-18:0) (PMID 22753953); TG(15:0/18:0/15:0) (PMID 22753953); TG(15:0/18:0/16:0) (PMID 22753953); TG(15:0/18:0/18:0) (PMID 22753953); TG(15:0/18:0/20:0) (PMID 22753953); TG(15:0/18:0/22:0) (PMID 22753953); TG(15:0/18:0/24:0) (PMID 22753953); TG(15:0/18:0/14:1(9Z)) (PMID 22753953); TG(15:0/18:0/16:1(9Z)) (PMID 22753953); TG(15:0/18:0/18:1(11Z)) (PMID 22753953); TG(15:0/18:0/18:1(9Z)) (PMID 22753953); TG(15:0/18:0/20:1(11Z)) (PMID 22753953); TG(15:0/18:0/20:3(5Z,8Z,11Z)) (PMID 22753953); TG(15:0/18:0/22:1(13Z)) (PMID 22753953); TG(15:0/18:0/24:1(15Z)) (PMID 22753953); TG(15:0/18:0/18:3(6Z,9Z,12Z)) (PMID 22753953); TG(15:0/18:0/20:2n6) (PMID 22753953); TG(15:0/18:0/20:3n6) (PMID 22753953); TG(15:0/18:0/20:4(5Z,8Z,11Z,14Z)) (PMID 22753953); TG(15:0/18:0/22:2(13Z,16Z)) (PMID 22753953); TG(15:0/18:0/22:4(7Z,10Z,13Z,16Z)) (PMID 22753953); TG(15:0/18:0/22:5(4Z,7Z,10Z,13Z,16Z)) (PMID 22753953); TG(15:0/18:0/18:4(6Z,9Z,12Z,15Z)) (PMID 22753953); TG(15:0/18:0/20:4(8Z,11Z,14Z,17Z)) (PMID 22753953); TG(15:0/18:0/20:5(5Z,8Z,11Z,14Z,17Z)) (PMID 22753953); TG(15:0/18:0/22:5(7Z,10Z,13Z,16Z,19Z)) (PMID 22753953); TG(15:0/18:0/22:6(4Z,7Z,10Z,13Z,16Z,19Z)) (PMID 22753953); TG(15:0/18:0/O-18:0) (PMID 22753953); TG(15:0/20:0/15:0) (PMID 22753953); TG(15:0/20:0/16:0) (PMID 22753953); TG(15:0/20:0/18:0) (PMID 22753953); TG(15:0/20:0/20:0) (PMID 22753953); TG(15:0/20:0/22:0) (PMID 22753953); TG(15:0/20:0/24:0) (PMID 22753953); TG(15:0/20:0/16:1(9Z)) (PMID 22753953); TG(15:0/20:0/18:1(11Z)) (PMID 22753953); TG(15:0/20:0/18:1(9Z)) (PMID 22753953); TG(15:0/20:0/20:1(11Z)) (PMID 22753953); TG(15:0/20:0/20:3(5Z,8Z,11Z)) (PMID 22753953); TG(15:0/20:0/22:1(13Z)) (PMID 22753953); TG(15:0/20:0/24:1(15Z)) (PMID 22753953); TG(15:0/20:0/18:2(9Z,12Z)) (PMID 22753953); TG(15:0/20:0/18:3(6Z,9Z,12Z)) (PMID 22753953); TG(15:0/20:0/20:2n6) (PMID 22753953); TG(15:0/20:0/20:3n6) (PMID 22753953); TG(15:0/20:0/20:4(5Z,8Z,11Z,14Z)) (PMID 22753953); TG(15:0/20:0/22:2(13Z,16Z)) (PMID 22753953); TG(15:0/20:0/22:4(7Z,10Z,13Z,16Z)) (PMID 22753953); TG(15:0/20:0/22:5(4Z,7Z,10Z,13Z,16Z)) (PMID 22753953); TG(15:0/20:0/18:3(9Z,12Z,15Z)) (PMID 22753953); TG(15:0/20:0/18:4(6Z,9Z,12Z,15Z)) (PMID 22753953); TG(15:0/20:0/20:4(8Z,11Z,14Z,17Z)) (PMID 22753953); TG(15:0/20:0/20:5(5Z,8Z,11Z,14Z,17Z)) (PMID 22753953); TG(15:0/20:0/22:5(7Z,10Z,13Z,16Z,19Z)) (PMID 22753953); TG(15:0/20:0/22:6(4Z,7Z,10Z,13Z,16Z,19Z)) (PMID 22753953); TG(15:0/20:0/O-18:0) (PMID 22753953); TG(15:0/22:0/15:0) (PMID 22753953); TG(15:0/22:0/16:0) (PMID 22753953); TG(15:0/22:0/18:0) (PMID 22753953); TG(15:0/22:0/20:0) (PMID 22753953); TG(15:0/22:0/22:0) (PMID 22753953); TG(15:0/22:0/24:0) (PMID 22753953); TG(15:0/22:0/14:1(9Z)) (PMID 22753953); TG(15:0/22:0/16:1(9Z)) (PMID 22753953); TG(15:0/22:0/18:1(11Z)) (PMID 22753953); TG(15:0/22:0/18:1(9Z)) (PMID 22753953); TG(15:0/22:0/20:1(11Z)) (PMID 22753953); TG(15:0/22:0/20:3(5Z,8Z,11Z)) (PMID 22753953); TG(15:0/22:0/22:1(13Z)) (PMID 22753953); TG(15:0/22:0/24:1(15Z)) (PMID 22753953); TG(15:0/22:0/18:2(9Z,12Z)) (PMID 22753953); TG(15:0/22:0/18:3(6Z,9Z,12Z)) (PMID 22753953); TG(15:0/22:0/20:2n6) (PMID 22753953); TG(15:0/22:0/20:3n6) (PMID 22753953); TG(15:0/22:0/20:4(5Z,8Z,11Z,14Z)) (PMID 22753953); TG(15:0/22:0/22:2(13Z,16Z)) (PMID 22753953); TG(15:0/22:0/22:4(7Z,10Z,13Z,16Z)) (PMID 22753953); TG(15:0/22:0/22:5(4Z,7Z,10Z,13Z,16Z)) (PMID 22753953); TG(15:0/22:0/18:3(9Z,12Z,15Z)) (PMID 22753953); TG(15:0/22:0/18:4(6Z,9Z,12Z,15Z)) (PMID 22753953); TG(15:0/22:0/20:4(8Z,11Z,14Z,17Z)) (PMID 22753953); TG(15:0/22:0/20:5(5Z,8Z,11Z,14Z,17Z)) (PMID 22753953); TG(15:0/22:0/22:5(7Z,10Z,13Z,16Z,19Z)) (PMID 22753953); TG(15:0/22:0/22:6(4Z,7Z,10Z,13Z,16Z,19Z)) (PMID 22753953); TG(15:0/22:0/O-18:0) (PMID 22753953); TG(15:0/24:0/15:0) (PMID 22753953); TG(15:0/24:0/16:0) (PMID 22753953); TG(15:0/24:0/18:0) (PMID 22753953); TG(15:0/24:0/20:0) (PMID 22753953); TG(15:0/24:0/22:0) (PMID 22753953); TG(15:0/24:0/24:0) (PMID 22753953); TG(15:0/24:0/14:1(9Z)) (PMID 22753953); TG(15:0/24:0/16:1(9Z)) (PMID 22753953); TG(15:0/24:0/18:1(11Z)) (PMID 22753953); TG(15:0/24:0/18:1(9Z)) (PMID 22753953); TG(15:0/24:0/20:1(11Z)) (PMID 22753953); TG(15:0/24:0/20:3(5Z,8Z,11Z)) (PMID 22753953); TG(15:0/24:0/22:1(13Z)) (PMID 22753953); TG(15:0/24:0/24:1(15Z)) (PMID 22753953); TG(15:0/24:0/18:2(9Z,12Z)) (PMID 22753953); TG(15:0/24:0/18:3(6Z,9Z,12Z)) (PMID 22753953); TG(15:0/24:0/20:2n6) (PMID 22753953); TG(15:0/24:0/20:3n6) (PMID 22753953); TG(15:0/24:0/20:4(5Z,8Z,11Z,14Z)) (PMID 22753953); TG(15:0/24:0/22:2(13Z,16Z)) (PMID 22753953); TG(15:0/24:0/22:4(7Z,10Z,13Z,16Z)) (PMID 22753953); TG(15:0/24:0/22:5(4Z,7Z,10Z,13Z,16Z)) (PMID 22753953); TG(15:0/24:0/18:3(9Z,12Z,15Z)) (PMID 22753953); TG(15:0/24:0/18:4(6Z,9Z,12Z,15Z)) (PMID 22753953); TG(15:0/24:0/20:4(8Z,11Z,14Z,17Z)) (PMID 22753953); TG(15:0/24:0/20:5(5Z,8Z,11Z,14Z,17Z)) (PMID 22753953); TG(15:0/24:0/22:5(7Z,10Z,13Z,16Z,19Z)) (PMID 22753953); TG(15:0/24:0/22:6(4Z,7Z,10Z,13Z,16Z,19Z)) (PMID 22753953); TG(15:0/24:0/O-18:0) (PMID 22753953); TG(15:0/14:1(9Z)/15:0) (PMID 22753953); TG(15:0/14:1(9Z)/16:0) (PMID 22753953); TG(15:0/14:1(9Z)/18:0) (PMID 22753953); TG(15:0/14:1(9Z)/20:0) (PMID 22753953); TG(15:0/14:1(9Z)/22:0) (PMID 22753953); TG(15:0/14:1(9Z)/24:0) (PMID 22753953); TG(15:0/14:1(9Z)/14:1(9Z)) (PMID 22753953); TG(15:0/14:1(9Z)/16:1(9Z)) (PMID 22753953); TG(15:0/14:1(9Z)/18:1(11Z)) (PMID 22753953); TG(15:0/14:1(9Z)/18:1(9Z)) (PMID 22753953); TG(15:0/14:1(9Z)/20:1(11Z)) (PMID 22753953); TG(15:0/14:1(9Z)/20:3(5Z,8Z,11Z)) (PMID 22753953); TG(15:0/14:1(9Z)/22:1(13Z)) (PMID 22753953); TG(15:0/14:1(9Z)/24:1(15Z)) (PMID 22753953); TG(15:0/14:1(9Z)/18:2(9Z,12Z)) (PMID 22753953); TG(15:0/14:1(9Z)/18:3(6Z,9Z,12Z)) (PMID 22753953); TG(15:0/14:1(9Z)/20:2n6) (PMID 22753953); TG(15:0/14:1(9Z)/20:3n6) (PMID 22753953); TG(15:0/14:1(9Z)/20:4(5Z,8Z,11Z,14Z)) (PMID 22753953); TG(15:0/14:1(9Z)/22:2(13Z,16Z)) (PMID 22753953); TG(15:0/14:1(9Z)/22:4(7Z,10Z,13Z,16Z)) (PMID 22753953); TG(15:0/14:1(9Z)/22:5(4Z,7Z,10Z,13Z,16Z)) (PMID 22753953); TG(15:0/14:1(9Z)/18:3(9Z,12Z,15Z)) (PMID 22753953); TG(15:0/14:1(9Z)/18:4(6Z,9Z,12Z,15Z)) (PMID 22753953); TG(15:0/14:1(9Z)/20:4(8Z,11Z,14Z,17Z)) (PMID 22753953); TG(15:0/14:1(9Z)/20:5(5Z,8Z,11Z,14Z,17Z)) (PMID 22753953); TG(15:0/14:1(9Z)/22:5(7Z,10Z,13Z,16Z,19Z)) (PMID 22753953); TG(15:0/14:1(9Z)/22:6(4Z,7Z,10Z,13Z,16Z,19Z)) (PMID 22753953); TG(15:0/14:1(9Z)/O-18:0) (PMID 22753953); TG(15:0/16:1(9Z)/15:0) (PMID 22753953); TG(15:0/16:1(9Z)/16:0) (PMID 22753953); TG(15:0/16:1(9Z)/18:0) (PMID 22753953); TG(15:0/16:1(9Z)/20:0) (PMID 22753953); TG(15:0/16:1(9Z)/22:0) (PMID 22753953); TG(15:0/16:1(9Z)/24:0) (PMID 22753953); TG(15:0/16:1(9Z)/14:1(9Z)) (PMID 22753953); TG(15:0/16:1(9Z)/16:1(9Z)) (PMID 22753953); TG(15:0/16:1(9Z)/18:1(11Z)) (PMID 22753953); TG(15:0/16:1(9Z)/18:1(9Z)) (PMID 22753953); TG(15:0/16:1(9Z)/20:1(11Z)) (PMID 22753953); TG(15:0/16:1(9Z)/20:3(5Z,8Z,11Z)) (PMID 22753953); TG(15:0/16:1(9Z)/22:1(13Z)) (PMID 22753953); TG(15:0/16:1(9Z)/24:1(15Z)) (PMID 22753953); TG(15:0/16:1(9Z)/18:2(9Z,12Z)) (PMID 22753953); TG(15:0/16:1(9Z)/18:3(6Z,9Z,12Z)) (PMID 22753953); TG(15:0/16:1(9Z)/20:2n6) (PMID 22753953); TG(15:0/16:1(9Z)/20:3n6) (PMID 22753953); TG(15:0/16:1(9Z)/20:4(5Z,8Z,11Z,14Z)) (PMID 22753953); TG(15:0/16:1(9Z)/22:2(13Z,16Z)) (PMID 22753953); TG(15:0/16:1(9Z)/22:4(7Z,10Z,13Z,16Z)) (PMID 22753953); TG(15:0/16:1(9Z)/22:5(4Z,7Z,10Z,13Z,16Z)) (PMID 22753953); TG(15:0/16:1(9Z)/18:3(9Z,12Z,15Z)) (PMID 22753953); TG(15:0/16:1(9Z)/18:4(6Z,9Z,12Z,15Z)) (PMID 22753953); TG(15:0/16:1(9Z)/20:4(8Z,11Z,14Z,17Z)) (PMID 22753953); TG(15:0/16:1(9Z)/20:5(5Z,8Z,11Z,14Z,17Z)) (PMID 22753953); TG(15:0/16:1(9Z)/22:5(7Z,10Z,13Z,16Z,19Z)) (PMID 22753953); TG(15:0/16:1(9Z)/22:6(4Z,7Z,10Z,13Z,16Z,19Z)) (PMID 22753953); TG(15:0/16:1(9Z)/O-18:0) (PMID 22753953); TG(15:0/18:1(11Z)/15:0) (PMID 22753953); TG(15:0/18:1(11Z)/16:0) (PMID 22753953); TG(15:0/18:1(11Z)/18:0) (PMID 22753953); TG(15:0/18:1(11Z)/20:0) (PMID 22753953); TG(15:0/18:1(11Z)/22:0) (PMID 22753953); TG(15:0/18:1(11Z)/24:0) (PMID 22753953); TG(15:0/18:1(11Z)/14:1(9Z)) (PMID 22753953); TG(15:0/18:1(11Z)/16:1(9Z)) (PMID 22753953); TG(15:0/18:1(11Z)/18:1(11Z)) (PMID 22753953); TG(15:0/18:1(11Z)/18:1(9Z)) (PMID 22753953); TG(15:0/18:1(11Z)/20:1(11Z)) (PMID 22753953); TG(15:0/18:1(11Z)/20:3(5Z,8Z,11Z)) (PMID 22753953); TG(15:0/18:1(11Z)/22:1(13Z)) (PMID 22753953); TG(15:0/18:1(11Z)/24:1(15Z)) (PMID 22753953); TG(15:0/18:1(11Z)/18:2(9Z,12Z)) (PMID 22753953); TG(15:0/18:1(11Z)/18:3(6Z,9Z,12Z)) (PMID 22753953); TG(15:0/18:1(11Z)/20:2n6) (PMID 22753953); TG(15:0/18:1(11Z)/20:3n6) (PMID 22753953); TG(15:0/18:1(11Z)/20:4(5Z,8Z,11Z,14Z)) (PMID 22753953); TG(15:0/18:1(11Z)/22:2(13Z,16Z)) (PMID 22753953); TG(15:0/18:1(11Z)/22:4(7Z,10Z,13Z,16Z)) (PMID 22753953); TG(15:0/18:1(11Z)/22:5(4Z,7Z,10Z,13Z,16Z)) (PMID 22753953); TG(15:0/18:1(11Z)/18:3(9Z,12Z,15Z)) (PMID 22753953); TG(15:0/18:1(11Z)/18:4(6Z,9Z,12Z,15Z)) (PMID 22753953); TG(15:0/18:1(11Z)/20:4(8Z,11Z,14Z,17Z)) (PMID 22753953); TG(15:0/18:1(11Z)/20:5(5Z,8Z,11Z,14Z,17Z)) (PMID 22753953); TG(15:0/18:1(11Z)/22:5(7Z,10Z,13Z,16Z,19Z)) (PMID 22753953); TG(15:0/18:1(11Z)/22:6(4Z,7Z,10Z,13Z,16Z,19Z)) (PMID 22753953); TG(15:0/18:1(11Z)/O-18:0) (PMID 22753953); TG(15:0/18:1(9Z)/15:0) (PMID 22753953); TG(15:0/18:1(9Z)/18:0) (PMID 22753953); TG(15:0/18:1(9Z)/20:0) (PMID 22753953); TG(15:0/18:1(9Z)/22:0) (PMID 22753953); TG(15:0/18:1(9Z)/24:0) (PMID 22753953); TG(15:0/18:1(9Z)/14:1(9Z)) (PMID 22753953); TG(15:0/18:1(9Z)/18:1(11Z)) (PMID 22753953); TG(15:0/18:1(9Z)/20:1(11Z)) (PMID 22753953); TG(15:0/18:1(9Z)/20:3(5Z,8Z,11Z)) (PMID 22753953); TG(15:0/18:1(9Z)/22:1(13Z)) (PMID 22753953); TG(15:0/18:1(9Z)/24:1(15Z)) (PMID 22753953); TG(15:0/18:1(9Z)/18:3(6Z,9Z,12Z)) (PMID 22753953); TG(15:0/18:1(9Z)/20:2n6) (PMID 22753953); TG(15:0/18:1(9Z)/20:3n6) (PMID 22753953); TG(15:0/18:1(9Z)/20:4(5Z,8Z,11Z,14Z)) (PMID 22753953); TG(15:0/18:1(9Z)/22:2(13Z,16Z)) (PMID 22753953); TG(15:0/18:1(9Z)/22:4(7Z,10Z,13Z,16Z)) (PMID 22753953); TG(15:0/18:1(9Z)/22:5(4Z,7Z,10Z,13Z,16Z)) (PMID 22753953); TG(15:0/18:1(9Z)/18:4(6Z,9Z,12Z,15Z)) (PMID 22753953); TG(15:0/18:1(9Z)/20:4(8Z,11Z,14Z,17Z)) (PMID 22753953); TG(15:0/18:1(9Z)/20:5(5Z,8Z,11Z,14Z,17Z)) (PMID 22753953); TG(15:0/18:1(9Z)/22:5(7Z,10Z,13Z,16Z,19Z)) (PMID 22753953); TG(15:0/18:1(9Z)/22:6(4Z,7Z,10Z,13Z,16Z,19Z)) (PMID 22753953); TG(15:0/18:1(9Z)/O-18:0) (PMID 22753953); TG(15:0/20:1(11Z)/15:0) (PMID 22753953); TG(15:0/20:1(11Z)/16:0) (PMID 22753953); TG(15:0/20:1(11Z)/18:0) (PMID 22753953); TG(15:0/20:1(11Z)/20:0) (PMID 22753953); TG(15:0/20:1(11Z)/22:0) (PMID 22753953); TG(15:0/20:1(11Z)/24:0) (PMID 22753953); TG(15:0/20:1(11Z)/14:1(9Z)) (PMID 22753953); TG(15:0/20:1(11Z)/16:1(9Z)) (PMID 22753953); TG(15:0/20:1(11Z)/18:1(11Z)) (PMID 22753953); TG(15:0/20:1(11Z)/18:1(9Z)) (PMID 22753953); TG(15:0/20:1(11Z)/20:1(11Z)) (PMID 22753953); TG(15:0/20:1(11Z)/20:3(5Z,8Z,11Z)) (PMID 22753953); TG(15:0/20:1(11Z)/22:1(13Z)) (PMID 22753953); TG(15:0/20:1(11Z)/24:1(15Z)) (PMID 22753953); TG(15:0/20:1(11Z)/18:2(9Z,12Z)) (PMID 22753953); TG(15:0/20:1(11Z)/18:3(6Z,9Z,12Z)) (PMID 22753953); TG(15:0/20:1(11Z)/20:2n6) (PMID 22753953); TG(15:0/20:1(11Z)/20:3n6) (PMID 22753953); TG(15:0/20:1(11Z)/20:4(5Z,8Z,11Z,14Z)) (PMID 22753953); TG(15:0/20:1(11Z)/22:2(13Z,16Z)) (PMID 22753953); TG(15:0/20:1(11Z)/22:4(7Z,10Z,13Z,16Z)) (PMID 22753953); TG(15:0/20:1(11Z)/22:5(4Z,7Z,10Z,13Z,16Z)) (PMID 22753953); TG(15:0/20:1(11Z)/18:3(9Z,12Z,15Z)) (PMID 22753953); TG(15:0/20:1(11Z)/18:4(6Z,9Z,12Z,15Z)) (PMID 22753953); TG(15:0/20:1(11Z)/20:4(8Z,11Z,14Z,17Z)) (PMID 22753953); TG(15:0/20:1(11Z)/20:5(5Z,8Z,11Z,14Z,17Z)) (PMID 22753953); TG(15:0/20:1(11Z)/22:5(7Z,10Z,13Z,16Z,19Z)) (PMID 22753953); TG(15:0/20:1(11Z)/22:6(4Z,7Z,10Z,13Z,16Z,19Z)) (PMID 22753953); TG(15:0/20:1(11Z)/O-18:0) (PMID 22753953); TG(15:0/20:3(5Z,8Z,11Z)/15:0) (PMID 22753953); TG(15:0/20:3(5Z,8Z,11Z)/16:0) (PMID 22753953); TG(15:0/20:3(5Z,8Z,11Z)/18:0) (PMID 22753953); TG(15:0/20:3(5Z,8Z,11Z)/20:0) (PMID 22753953); TG(15:0/20:3(5Z,8Z,11Z)/22:0) (PMID 22753953); TG(15:0/20:3(5Z,8Z,11Z)/24:0) (PMID 22753953); TG(15:0/20:3(5Z,8Z,11Z)/14:1(9Z)) (PMID 22753953); TG(15:0/20:3(5Z,8Z,11Z)/16:1(9Z)) (PMID 22753953); TG(15:0/20:3(5Z,8Z,11Z)/18:1(11Z)) (PMID 22753953); TG(15:0/20:3(5Z,8Z,11Z)/18:1(9Z)) (PMID 22753953); TG(15:0/20:3(5Z,8Z,11Z)/20:1(11Z)) (PMID 22753953); TG(15:0/20:3(5Z,8Z,11Z)/20:3(5Z,8Z,11Z)) (PMID 22753953); TG(15:0/20:3(5Z,8Z,11Z)/22:1(13Z)) (PMID 22753953); TG(15:0/20:3(5Z,8Z,11Z)/24:1(15Z)) (PMID 22753953); TG(15:0/20:3(5Z,8Z,11Z)/18:2(9Z,12Z)) (PMID 22753953); TG(15:0/20:3(5Z,8Z,11Z)/18:3(6Z,9Z,12Z)) (PMID 22753953); TG(15:0/20:3(5Z,8Z,11Z)/20:2n6) (PMID 22753953); TG(15:0/20:3(5Z,8Z,11Z)/20:3n6) (PMID 22753953); TG(15:0/20:3(5Z,8Z,11Z)/20:4(5Z,8Z,11Z,14Z)) (PMID 22753953); TG(15:0/20:3(5Z,8Z,11Z)/22:2(13Z,16Z)) (PMID 22753953); TG(15:0/20:3(5Z,8Z,11Z)/22:4(7Z,10Z,13Z,16Z)) (PMID 22753953); TG(15:0/20:3(5Z,8Z,11Z)/22:5(4Z,7Z,10Z,13Z,16Z)) (PMID 22753953); TG(15:0/20:3(5Z,8Z,11Z)/18:3(9Z,12Z,15Z)) (PMID 22753953); TG(15:0/20:3(5Z,8Z,11Z)/18:4(6Z,9Z,12Z,15Z)) (PMID 22753953); TG(15:0/20:3(5Z,8Z,11Z)/20:4(8Z,11Z,14Z,17Z)) (PMID 22753953); TG(15:0/20:3(5Z,8Z,11Z)/20:5(5Z,8Z,11Z,14Z,17Z)) (PMID 22753953); TG(15:0/20:3(5Z,8Z,11Z)/22:5(7Z,10Z,13Z,16Z,19Z)) (PMID 22753953); TG(15:0/20:3(5Z,8Z,11Z)/22:6(4Z,7Z,10Z,13Z,16Z,19Z)) (PMID 22753953); TG(15:0/20:3(5Z,8Z,11Z)/O-18:0) (PMID 22753953); TG(15:0/22:1(13Z)/15:0) (PMID 22753953); TG(15:0/22:1(13Z)/16:0) (PMID 22753953); TG(15:0/22:1(13Z)/18:0) (PMID 22753953); TG(15:0/22:1(13Z)/20:0) (PMID 22753953); TG(15:0/22:1(13Z)/22:0) (PMID 22753953); TG(15:0/22:1(13Z)/24:0) (PMID 22753953); TG(15:0/22:1(13Z)/14:1(9Z)) (PMID 22753953); TG(15:0/22:1(13Z)/16:1(9Z)) (PMID 22753953); TG(15:0/22:1(13Z)/18:1(11Z)) (PMID 22753953); TG(15:0/22:1(13Z)/18:1(9Z)) (PMID 22753953); TG(15:0/22:1(13Z)/20:1(11Z)) (PMID 22753953); TG(15:0/22:1(13Z)/20:3(5Z,8Z,11Z)) (PMID 22753953); TG(15:0/22:1(13Z)/22:1(13Z)) (PMID 22753953); TG(15:0/22:1(13Z)/24:1(15Z)) (PMID 22753953); TG(15:0/22:1(13Z)/18:2(9Z,12Z)) (PMID 22753953); TG(15:0/22:1(13Z)/18:3(6Z,9Z,12Z)) (PMID 22753953); TG(15:0/22:1(13Z)/20:2n6) (PMID 22753953); TG(15:0/22:1(13Z)/20:3n6) (PMID 22753953); TG(15:0/22:1(13Z)/20:4(5Z,8Z,11Z,14Z)) (PMID 22753953); TG(15:0/22:1(13Z)/22:2(13Z,16Z)) (PMID 22753953); TG(15:0/22:1(13Z)/22:4(7Z,10Z,13Z,16Z)) (PMID 22753953); TG(15:0/22:1(13Z)/22:5(4Z,7Z,10Z,13Z,16Z)) (PMID 22753953); TG(15:0/22:1(13Z)/18:3(9Z,12Z,15Z)) (PMID 22753953); TG(15:0/22:1(13Z)/18:4(6Z,9Z,12Z,15Z)) (PMID 22753953); TG(15:0/22:1(13Z)/20:4(8Z,11Z,14Z,17Z)) (PMID 22753953); TG(15:0/22:1(13Z)/20:5(5Z,8Z,11Z,14Z,17Z)) (PMID 22753953); TG(15:0/22:1(13Z)/22:5(7Z,10Z,13Z,16Z,19Z)) (PMID 22753953); TG(15:0/22:1(13Z)/22:6(4Z,7Z,10Z,13Z,16Z,19Z)) (PMID 22753953); TG(15:0/22:1(13Z)/O-18:0) (PMID 22753953); TG(15:0/24:1(15Z)/15:0) (PMID 22753953); TG(15:0/24:1(15Z)/16:0) (PMID 22753953); TG(15:0/24:1(15Z)/18:0) (PMID 22753953); TG(15:0/24:1(15Z)/20:0) (PMID 22753953); TG(15:0/24:1(15Z)/22:0) (PMID 22753953); TG(15:0/24:1(15Z)/24:0) (PMID 22753953); TG(15:0/24:1(15Z)/14:1(9Z)) (PMID 22753953); TG(15:0/24:1(15Z)/16:1(9Z)) (PMID 22753953); TG(15:0/24:1(15Z)/18:1(11Z)) (PMID 22753953); TG(15:0/24:1(15Z)/18:1(9Z)) (PMID 22753953); TG(15:0/24:1(15Z)/20:1(11Z)) (PMID 22753953); TG(15:0/24:1(15Z)/20:3(5Z,8Z,11Z)) (PMID 22753953); TG(15:0/24:1(15Z)/22:1(13Z)) (PMID 22753953); TG(15:0/24:1(15Z)/24:1(15Z)) (PMID 22753953); TG(15:0/24:1(15Z)/18:2(9Z,12Z)) (PMID 22753953); TG(15:0/24:1(15Z)/18:3(6Z,9Z,12Z)) (PMID 22753953); TG(15:0/24:1(15Z)/20:2n6) (PMID 22753953); TG(15:0/24:1(15Z)/20:3n6) (PMID 22753953); TG(15:0/24:1(15Z)/20:4(5Z,8Z,11Z,14Z)) (PMID 22753953); TG(15:0/24:1(15Z)/22:2(13Z,16Z)) (PMID 22753953); TG(15:0/24:1(15Z)/22:4(7Z,10Z,13Z,16Z)) (PMID 22753953); TG(15:0/24:1(15Z)/22:5(4Z,7Z,10Z,13Z,16Z)) (PMID 22753953); TG(15:0/24:1(15Z)/18:3(9Z,12Z,15Z)) (PMID 22753953); TG(15:0/24:1(15Z)/18:4(6Z,9Z,12Z,15Z)) (PMID 22753953); TG(15:0/24:1(15Z)/20:4(8Z,11Z,14Z,17Z)) (PMID 22753953); TG(15:0/24:1(15Z)/20:5(5Z,8Z,11Z,14Z,17Z)) (PMID 22753953); TG(15:0/24:1(15Z)/22:5(7Z,10Z,13Z,16Z,19Z)) (PMID 22753953); TG(15:0/24:1(15Z)/22:6(4Z,7Z,10Z,13Z,16Z,19Z)) (PMID 22753953); TG(15:0/24:1(15Z)/O-18:0) (PMID 22753953); TG(15:0/18:2(9Z,12Z)/15:0) (PMID 22753953); TG(15:0/18:2(9Z,12Z)/18:0) (PMID 22753953); TG(15:0/18:2(9Z,12Z)/20:0) (PMID 22753953); TG(15:0/18:2(9Z,12Z)/22:0) (PMID 22753953); TG(15:0/18:2(9Z,12Z)/24:0) (PMID 22753953); TG(15:0/18:2(9Z,12Z)/14:1(9Z)) (PMID 22753953); TG(15:0/18:2(9Z,12Z)/16:1(9Z)) (PMID 22753953); TG(15:0/18:2(9Z,12Z)/18:1(11Z)) (PMID 22753953); TG(15:0/18:2(9Z,12Z)/18:1(9Z)) (PMID 22753953); TG(15:0/18:2(9Z,12Z)/20:1(11Z)) (PMID 22753953); TG(15:0/18:2(9Z,12Z)/20:3(5Z,8Z,11Z)) (PMID 22753953); TG(15:0/18:2(9Z,12Z)/22:1(13Z)) (PMID 22753953); TG(15:0/18:2(9Z,12Z)/24:1(15Z)) (PMID 22753953); TG(15:0/18:2(9Z,12Z)/18:3(6Z,9Z,12Z)) (PMID 22753953); TG(15:0/18:2(9Z,12Z)/20:2n6) (PMID 22753953); TG(15:0/18:2(9Z,12Z)/20:3n6) (PMID 22753953); TG(15:0/18:2(9Z,12Z)/20:4(5Z,8Z,11Z,14Z)) (PMID 22753953); TG(15:0/18:2(9Z,12Z)/22:2(13Z,16Z)) (PMID 22753953); TG(15:0/18:2(9Z,12Z)/22:4(7Z,10Z,13Z,16Z)) (PMID 22753953); TG(15:0/18:2(9Z,12Z)/22:5(4Z,7Z,10Z,13Z,16Z)) (PMID 22753953); TG(15:0/18:2(9Z,12Z)/18:3(9Z,12Z,15Z)) (PMID 22753953); TG(15:0/18:2(9Z,12Z)/18:4(6Z,9Z,12Z,15Z)) (PMID 22753953); TG(15:0/18:2(9Z,12Z)/20:4(8Z,11Z,14Z,17Z)) (PMID 22753953); TG(15:0/18:2(9Z,12Z)/20:5(5Z,8Z,11Z,14Z,17Z)) (PMID 22753953); TG(15:0/18:2(9Z,12Z)/22:5(7Z,10Z,13Z,16Z,19Z)) (PMID 22753953); TG(15:0/18:2(9Z,12Z)/22:6(4Z,7Z,10Z,13Z,16Z,19Z)) (PMID 22753953); TG(15:0/18:2(9Z,12Z)/O-18:0) (PMID 22753953); TG(15:0/18:3(6Z,9Z,12Z)/15:0) (PMID 22753953); TG(15:0/18:3(6Z,9Z,12Z)/16:0) (PMID 22753953); TG(15:0/18:3(6Z,9Z,12Z)/18:0) (PMID 22753953); TG(15:0/18:3(6Z,9Z,12Z)/20:0) (PMID 22753953); TG(15:0/18:3(6Z,9Z,12Z)/22:0) (PMID 22753953); TG(15:0/18:3(6Z,9Z,12Z)/24:0) (PMID 22753953); TG(15:0/18:3(6Z,9Z,12Z)/14:1(9Z)) (PMID 22753953); TG(15:0/18:3(6Z,9Z,12Z)/16:1(9Z)) (PMID 22753953); TG(15:0/18:3(6Z,9Z,12Z)/18:1(11Z)) (PMID 22753953)